One subsystem of A. shahii H1 (complicatedZ/CGP), a genome-scale metabolic model of an organism or community that the file does not name: 53 reactions and 33 genes.
The model file names no subsystems; reactions are grouped by the subsystem or pathway that their identifiers have in BiGG, VMH, KEGG or MetaCyc, so a group may be only a fragment of its pathway.

1. XTP pyrophosphohydrolase, EC 3.6.1.-, 3.6.1.19, 3.6.1.66
   H2O + XTP -> PPi + 2 H+ + XMP  (cytosol)
   Genes: MIGLMCHO_02423

2. Xanthosine-5'-phosphate:L-glutamine amido-ligase (AMP-forming), EC 6.3.5.2
   H2O + ATP + L-Glutamine + XMP -> PPi + AMP + L-Glutamate + 3 H+ + GMP  (cytosol)
   Genes: MIGLMCHO_01412 or MIGLMCHO_01412

3. Guanosine 5'-monophosphate phosphohydrolase, EC 3.1.3.5
   H2O + GMP -> Phosphate + Guanosine  (cytosol)
   Genes: MIGLMCHO_02298 or MIGLMCHO_00637

4. guanosine:phosphate alpha-D-ribosyltransferase, EC 2.4.2.1, 2.4.2.15
   Phosphate + Guanosine <-> Guanine + Ribose 1-phosphate  (cytosol)
   Genes: MIGLMCHO_01755 or MIGLMCHO_01240

5. GMP:diphosphate 5-phospho-alpha-D-ribosyltransferase, EC 2.4.2.22, 2.4.2.7, 2.4.2.8
   PRPP + Guanine -> PPi + H+ + GMP  (cytosol)
   Genes: MIGLMCHO_00041

6. ATP:GMP phosphotransferase, EC 2.7.4.8
   ATP + H+ + GMP <-> ADP + GDP  (cytosol)
   Genes: MIGLMCHO_01590

7. Deoxyguanosine:orthophosphate ribosyltransferase, EC 2.4.2.1, 2.4.2.4
   Phosphate + Deoxyguanosine <-> Guanine + deoxyribose-1-phosphate  (cytosol)
   Genes: MIGLMCHO_01755 or MIGLMCHO_01240

8. Deoxyadenosine:orthophosphate ribosyltransferase, EC 2.4.2.1
   Phosphate + Deoxyadenosine <-> Adenine + deoxyribose-1-phosphate  (cytosol)
   Genes: MIGLMCHO_01755 or MIGLMCHO_01240

9. Adenosine:phosphate alpha-D-ribosyltransferase, EC 2.4.2.1
   Phosphate + Adenosine <-> Adenine + Ribose 1-phosphate  (cytosol)
   Genes: MIGLMCHO_01755 or MIGLMCHO_01240

10. inosine:phosphate alpha-D-ribosyltransferase, EC 2.4.2.1, 2.4.2.15
   Phosphate + Inosine <-> HYXN + Ribose 1-phosphate  (cytosol)
   Genes: MIGLMCHO_01755 or MIGLMCHO_01240

11. IMP:diphosphate phospho-D-ribosyltransferase, EC 2.4.2.8
   PRPP + HYXN -> PPi + H+ + IMP  (cytosol)
   Genes: MIGLMCHO_00041

12. IMP:L-aspartate ligase (GDP-forming), EC 6.3.4.4
   GTP + L-Aspartate + IMP -> Phosphate + GDP + 2 H+ + Adenylosuccinate  (cytosol)
   Genes: MIGLMCHO_02856

13. N6-(1,2-dicarboxyethyl)AMP AMP-lyase (fumarate-forming), EC 4.3.2.2
   Adenylosuccinate <-> AMP + Fumarate  (cytosol)
   Genes: MIGLMCHO_00445 or MIGLMCHO_00445

14. 1-(5'-Phosphoribosyl)-5-amino-4-(N-succinocarboxamide)-imidazole AMP-lyase, EC 4.3.2.2
   SAICAR <-> H+ + Fumarate + AICAR  (cytosol)
   Genes: MIGLMCHO_00445

15. 10-Formyltetrahydrofolate:5'-phosphoribosyl-5-amino-4-imidazolecarboxamide formyltransferase, EC 2.1.2.3
   10-Formyltetrahydrofolate + AICAR <-> Tetrahydrofolate + FAICAR  (cytosol)
   Genes: MIGLMCHO_01059

16. 10-Formyltetrahydrofolate:5'-phosphoribosylglycinamide formyltransferase, EC 2.1.2.2
   10-Formyltetrahydrofolate + GAR <-> H+ + Tetrahydrofolate + N-Formyl-GAR  (cytosol)
   Genes: MIGLMCHO_01058

17. 5'-Phosphoribosylformylglycinamide:L-glutamine amido-ligase (ADP-forming), EC 6.3.5.3
   H2O + ATP + L-Glutamine + N-Formyl-GAR -> ADP + Phosphate + L-Glutamate + H+ + 5'-Phosphoribosylformylglycinamidine  (cytosol)
   Genes: MIGLMCHO_01053 and MIGLMCHO_01053

18. 2-(Formamido)-N1-(5-phosphoribosyl)acetamidine cyclo-ligase (ADP-forming), EC 6.3.3.1
   ATP + 5'-Phosphoribosylformylglycinamidine -> ADP + Phosphate + H+ + AIR  (cytosol)
   Genes: MIGLMCHO_01057

19. 5-amino-1-(5-phospho-D-ribosyl)imidazole:carbon-dioxide ligase (ADP-forming), EC 6.3.4.18
   ATP + H2CO3 + AIR -> ADP + Phosphate + H+ + 5-phosphoribosyl-5-carboxyaminoimidazole  (cytosol)
   Genes: MIGLMCHO_01052

20. 5-carboxyamino-1-(5-phospho-D-ribosyl)imidazole carboxymutase, EC 5.4.99.18
   5-phosphoribosyl-5-carboxyaminoimidazole <-> 5'-Phosphoribosyl-4-carboxy-5-aminoimidazole  (cytosol)
   Genes: MIGLMCHO_01051

21. 1-(5-Phosphoribosyl)-5-amino-4-carboxyimidazole:L-aspartate ligase (ADP-forming), EC 6.3.2.6
   ATP + L-Aspartate + 5'-Phosphoribosyl-4-carboxy-5-aminoimidazole -> ADP + Phosphate + H+ + SAICAR  (cytosol)
   Genes: MIGLMCHO_01055

22. IMP 1,2-hydrolase (decyclizing), EC 2.1.2.3, 3.5.4.10
   H2O + IMP <-> FAICAR  (cytosol)
   Genes: MIGLMCHO_01059

23. Inosine 5'-monophosphate phosphohydrolase, EC 3.1.3.5, 3.1.3.99
   H2O + IMP -> Phosphate + Inosine  (cytosol)
   Genes: MIGLMCHO_02298 or MIGLMCHO_00637

24. IMP:NAD+ oxidoreductase, EC 1.1.1.205
   H2O + NAD + IMP <-> NADH + H+ + XMP  (cytosol)
   Genes: MIGLMCHO_01410

25. Xanthosine 5'-phosphate phosphohydrolase, EC 3.1.3.5
   H2O + XMP -> Phosphate + Xanthosine  (cytosol)
   Genes: MIGLMCHO_00637 or MIGLMCHO_02298

26. Xanthosine:orthophosphate ribosyltransferase, EC 2.4.2.-, 2.4.2.1
   Phosphate + Xanthosine <-> XAN + Ribose 1-phosphate  (cytosol)
   Genes: MIGLMCHO_01755 or MIGLMCHO_01240

27. Deoxyinosine:orthophosphate ribosyltransferase, EC 2.4.2.1, 2.4.2.4
   Phosphate + Deoxyinosine <-> HYXN + deoxyribose-1-phosphate  (cytosol)
   Genes: MIGLMCHO_01755 or MIGLMCHO_01240

28. guanosine-3',5'-bis(diphosphate) 3'-diphosphohydrolase, EC 3.1.7.2
   H2O + Guanosine 3',5'-bis(diphosphate) -> PPi + GDP  (cytosol)
   Genes: MIGLMCHO_02269 or MIGLMCHO_01558

29. Inosine 5'-triphosphate pyrophosphohydrolase, EC 3.6.1.-, 3.6.1.19, 3.6.1.8
   H2O + ITP -> PPi + 2 H+ + IMP  (cytosol)
   Genes: MIGLMCHO_02423

30. ATP:AMP phosphotransferase, EC 2.7.4.3
   ATP + AMP + H+ <-> 2 ADP  (cytosol)
   Genes: MIGLMCHO_00629

31. 2'-Deoxyguanosine 5'-triphosphate:oxydized-thioredoxin 2'-oxidoreductase, EC 1.17.4.2
   GTP + trdrd -> H2O + dGTP + trdox  (cytosol)
   Genes: MIGLMCHO_01686 or MIGLMCHO_01485

32. dGTP:pyruvate 2-O-phosphotransferase, EC 2.7.1.40
   Pyruvate + dGTP <-> Phosphoenolpyruvate + H+ + dGDP  (cytosol)
   Genes: MIGLMCHO_00036

33. dATP:pyruvate 2-O-phosphotransferase, EC 2.7.1.40
   Pyruvate + dATP <-> Phosphoenolpyruvate + H+ + dADP  (cytosol)
   Genes: MIGLMCHO_00036

34. ATP:dAMP phosphotransferase, EC 2.7.4.11, 2.7.4.3
   ATP + H+ + dAMP <-> ADP + dADP  (cytosol)
   Genes: MIGLMCHO_00629

35. ATP:(d)GMP phosphotransferase, EC 2.7.4.12, 2.7.4.8
   ATP + H+ + dGMP <-> ADP + dGDP  (cytosol)
   Genes: MIGLMCHO_01590

36. 2'-Deoxyguanosine 5'-triphosphate diphosphohydrolase, EC 3.6.1.-, 3.6.1.19
   H2O + dGTP -> PPi + 2 H+ + dGMP  (cytosol)
   Genes: MIGLMCHO_01712

37. 2'-Deoxyguanosine 5'-monophosphate phosphohydrolase, EC 3.1.3.5
   H2O + dGMP -> Phosphate + Deoxyguanosine  (cytosol)
   Genes: MIGLMCHO_02298 or MIGLMCHO_00637

38. ATP:deoxyguanosine 5'-phosphotransferase, EC 2.7.1.113
   ATP + Deoxyguanosine -> ADP + H+ + dGMP  (cytosol)
   Genes: MIGLMCHO_00067 and MIGLMCHO_00067

39. 5-phosphoribosylamine:diphosphate phospho-alpha-D-ribosyltransferase (glutamate-amidating), EC 2.4.2.14
   H2O + L-Glutamine + PRPP -> PPi + L-Glutamate + H+ + 5-Phosphoribosylamine  (cytosol)
   Genes: MIGLMCHO_01056

40. 5-Phospho-D-ribosylamine:glycine ligase (ADP-forming), EC 6.3.4.13
   ATP + Glycine + 5-Phosphoribosylamine -> ADP + Phosphate + H+ + GAR  (cytosol)
   Genes: MIGLMCHO_01060

41. Adenosine 5'-monophosphate phosphohydrolase, EC 3.1.3.5
   H2O + AMP -> Phosphate + Adenosine  (cytosol)
   Genes: MIGLMCHO_02298 or MIGLMCHO_00637

42. ADPribose ribophosphohydrolase, EC 3.6.1.-, 3.6.1.13, 3.6.1.21
   H2O + ADPribose -> AMP + 2 H+ + ribose-5-phosphate  (cytosol)
   Genes: MIGLMCHO_00128

43. GTP:pyruvate 2-O-phosphotransferase, EC 2.7.1.40
   Pyruvate + GTP -> GDP + Phosphoenolpyruvate + H+  (cytosol)
   Genes: MIGLMCHO_00036

44. ATP:GTP 3'-diphosphotransferase, EC 2.7.6.5
   ATP + GTP -> AMP + 2 H+ + Guanosine 5'-triphosphate,3'-diphosphate  (cytosol)
   Genes: MIGLMCHO_02269 or MIGLMCHO_01558

45. GTP phosphohydrolase (vesicle-releasing), EC 3.6.1.15, 3.6.1.5, 3.6.5.1
   H2O + GTP -> Phosphate + GDP + H+  (cytosol)
   Genes: MIGLMCHO_00835

46. GTP diphosphohydrolase (diphosphate-forming), EC 3.6.1.19, 3.6.1.8
   H2O + GTP -> PPi + 2 H+ + GMP  (cytosol)
   Genes: MIGLMCHO_01712

47. 2'-Deoxyguanosine 5'-diphosphate:oxidized-thioredoxin 2'-oxidoreductase, EC 1.17.4.1
   GDP + trdrd -> H2O + dGDP + trdox  (cytosol)
   Genes: MIGLMCHO_00361 or MIGLMCHO_01743 or MIGLMCHO_02953

48. ATP diphosphohydrolase (diphosphate-forming), EC 3.6.1.8
   H2O + ATP -> PPi + AMP + 2 H+  (cytosol)
   Genes: MIGLMCHO_01712

49. 2'-Deoxyinosine-5'-triphosphate pyrophosphohydrolase, EC 3.6.1.-, 3.6.1.19
   H2O + dITP -> PPi + 2 H+ + dIMP  (cytosol)
   Genes: MIGLMCHO_02423

50. 2'-Deoxyadenosine 5'-triphosphate:oxydized-thioredoxin 2'-oxidoreductase, EC 1.17.4.2
   ATP + trdrd -> H2O + dATP + trdox  (cytosol)
   Genes: MIGLMCHO_01686 or MIGLMCHO_01485

51. rxn04457
   5-Hydroxy-2-oxo-4-ureido-2,5-dihydro-1H-imidazole-5-carboxylate -> CO2 + (R)-Allantoin  (cytosol)

52. ATP:deoxyadenosine 5'-phosphotransferase, EC 2.7.1.76
   ATP + Deoxyadenosine -> ADP + H+ + dAMP  (cytosol)
   Genes: MIGLMCHO_00067 and MIGLMCHO_00067

53. 2'-Deoxyadenosine 5'-monophosphate phosphohydrolase, EC 3.1.3.5
   H2O + dAMP -> Phosphate + Deoxyadenosine  (cytosol)
   Genes: MIGLMCHO_00637 or MIGLMCHO_02298

Subsystem: Purine metabolism